Pathway: Metabolic pathways - Candidatus Brocadia pituitae (part 4 of 6)
KEGG pathway bpit01100
Organism: Candidatus Brocadia pituitae (Prokaryotes > Bacteria > Planctomycetota > Brocadia)
Projected from a reference pathway through KEGG orthologs, so not all of it need apply to this organism.

[Deoxyribonucleotide biosynthesis, ADP/GDP/CDP/UDP => dATP/dGTP/dCTP/dUTP (module M00053, partly present)]
(5) New starting compound: CDP <=> dCDP. Reaction R02024. No gene is listed for this step.
(6) dCDP <=> dCTP. ATP + dCDP <=> ADP + dCTP (R02326, EC 2.7.4.6). Catalysed by nucleoside-diphosphate kinase: BPIT_30000.
(7) New starting compound: UDP <=> dUDP. Reaction R02018. No gene is listed for this step.
(8) dUDP <=> dUTP. Reaction R02331 (BPIT_30000), as in step 2 of module M00938.

[ADP-LDmanHep biosynthesis, sedoheptulose-7P => ADP-LDmanHep (module M00064, partly present)]
(1) Sedoheptulose 7-phosphate <=> D-glycero-beta-D-manno-Heptose 7-phosphate (R05645, EC 5.3.1.28). Catalysed by D-sedoheptulose 7-phosphate isomerase: BPIT_13620, BPIT_20180.
(2) D-glycero-beta-D-manno-Heptose 7-phosphate <=> D-glycero-beta-D-manno-Heptose 1,7-bisphosphate. ATP + D-glycero-beta-D-manno-Heptose 7-phosphate <=> ADP + D-glycero-beta-D-manno-Heptose 1,7-bisphosphate (R05646, EC 2.7.1.167). Catalysed by D-beta-D-heptose 7-phosphate kinase / D-beta-D-heptose 1-phosphate adenosyltransferase: BPIT_13610.
(3) D-glycero-beta-D-manno-Heptose 1,7-bisphosphate <=> D-glycero-beta-D-manno-Heptose 1-phosphate. D-glycero-beta-D-manno-Heptose 1,7-bisphosphate + H2O <=> D-glycero-beta-D-manno-Heptose 1-phosphate + Orthophosphate (R05647, EC 3.1.3.82). Catalysed by D-glycero-D-manno-heptose 1,7-bisphosphate phosphatase: BPIT_13630.
(4) D-glycero-beta-D-manno-Heptose 1-phosphate <=> ADP-D-glycero-beta-D-manno-heptose. ATP + D-glycero-beta-D-manno-Heptose 1-phosphate <=> Diphosphate + ADP-D-glycero-beta-D-manno-heptose (R05644, EC 2.7.7.70). Catalysed by D-beta-D-heptose 7-phosphate kinase / D-beta-D-heptose 1-phosphate adenosyltransferase: BPIT_13610.
(5) ADP-D-glycero-beta-D-manno-heptose <=> ADP-L-glycero-beta-D-manno-heptose. Reaction R05176. No gene is listed for this step.

[Adenine ribonucleotide degradation, AMP => Urate (module M00958, partly present)]
(1) AMP <=> IMP. Reaction R00181. No gene is listed for this step.
(2) IMP <=> Inosine. IMP + H2O <=> Inosine + Orthophosphate (R01126, EC 3.1.3.5). Catalysed by 5'/3'-nucleotidase: BPIT_17450.
(3) From the substrate of step 1: AMP <=> Adenosine. AMP + H2O <=> Adenosine + Orthophosphate (R00183, EC 3.1.3.5). Catalysed by 5'/3'-nucleotidase: BPIT_17450.
(4) Adenosine <=> Inosine. Adenosine + H2O <=> Inosine + Ammonia (R01560, EC 3.5.4.4). Catalysed by purine-nucleoside/S-methyl-5'-thioadenosine phosphorylase / adenosine deaminase: BPIT_10520.
(5) Inosine <=> Hypoxanthine. Inosine + Orthophosphate <=> Hypoxanthine + alpha-D-Ribose 1-phosphate (R01863, EC 2.4.2.1). Catalysed by purine-nucleoside/S-methyl-5'-thioadenosine phosphorylase / adenosine deaminase: BPIT_10520.
(6) Hypoxanthine <=> Xanthine. Reaction R01768 or R01769. No gene is listed for this step.
(7) Xanthine <=> Urate. Reaction R02103 or R02107. No gene is listed for this step.

[C10-C20 isoprenoid biosynthesis, bacteria (module M00364, partly present)]
(1) Dimethylallyl diphosphate + Isopentenyl diphosphate <=> Geranyl diphosphate. Dimethylallyl diphosphate + Isopentenyl diphosphate <=> Diphosphate + Geranyl diphosphate (R01658, EC 2.5.1.1). Catalysed by geranylgeranyl diphosphate synthase, type I: BPIT_19630.
(2) Geranyl diphosphate + Isopentenyl diphosphate <=> trans,trans-Farnesyl diphosphate. Geranyl diphosphate + Isopentenyl diphosphate <=> Diphosphate + trans,trans-Farnesyl diphosphate (R02003, EC 2.5.1.10). Catalysed by geranylgeranyl diphosphate synthase, type I: BPIT_19630.
(3) trans,trans-Farnesyl diphosphate + Isopentenyl diphosphate <=> Geranylgeranyl diphosphate. trans,trans-Farnesyl diphosphate + Isopentenyl diphosphate <=> Diphosphate + Geranylgeranyl diphosphate (R02061, EC 2.5.1.29). Catalysed by geranylgeranyl diphosphate synthase, type I: BPIT_19630.

[Methionine degradation (module M00035, partly present)]
(1) L-Methionine <=> S-Adenosyl-L-methionine. Orthophosphate + Diphosphate + S-Adenosyl-L-methionine <=> ATP + L-Methionine + H2O (R00177, EC 2.5.1.6). Catalysed by S-adenosylmethionine synthetase: BPIT_02310, BPIT_35070.
(2) S-Adenosyl-L-methionine <=> S-Adenosyl-L-homocysteine. S-Adenosyl-L-methionine + DNA cytosine <=> S-Adenosyl-L-homocysteine + 5-Methylcytosine in DNA (R04858, EC 2.1.1.37). Catalysed by DNA (cytosine-5)-methyltransferase 1: BPIT_08200.
(3) S-Adenosyl-L-homocysteine <=> L-Homocysteine. S-Adenosyl-L-homocysteine + H2O <=> Adenosine + L-Homocysteine (R00192, EC 3.13.2.1). Catalysed by adenosylhomocysteinase: BPIT_02300.
(4) L-Serine + L-Homocysteine <=> L-Cystathionine. Reaction R01290. No gene is listed for this step.

[Polyamine biosynthesis, arginine => agmatine => putrescine => spermidine (module M00133, partly present)]
(1) L-Arginine <=> Agmatine. L-Arginine <=> Agmatine + CO2 (R00566, EC 4.1.1.19). Catalysed by arginine decarboxylase: BPIT_06450.
(2) Agmatine <=> Putrescine. Reaction R01157. No gene is listed for this step.
(3) New starting compound: S-Adenosyl-L-methionine <=> S-Adenosylmethioninamine. S-Adenosyl-L-methionine + H+ <=> S-Adenosylmethioninamine + CO2 (R00178, EC 4.1.1.50). Catalysed by S-adenosylmethionine decarboxylase: BPIT_18240.
(4) S-Adenosylmethioninamine + Putrescine <=> Spermidine. S-Adenosylmethioninamine + Putrescine <=> 5'-Methylthioadenosine + Spermidine (R01920, EC 2.5.1.16). Catalysed by spermidine synthase: BPIT_18250.

[Pantothenate biosynthesis, valine/L-aspartate => pantothenate (module M00119, partly present)]
(1) L-Valine <=> 3-Methyl-2-oxobutanoic acid. Reaction R01214 (BPIT_33120, BPIT_34320), as in step 5 of module M00019.
(2) 3-Methyl-2-oxobutanoic acid <=> 2-Dehydropantoate. Reaction R01226. No gene is listed for this step.
(3) 2-Dehydropantoate <=> (R)-Pantoate. Reaction R02472. No gene is listed for this step.
(4) New starting compound: L-Aspartate <=> beta-Alanine. L-Aspartate <=> beta-Alanine + CO2 (R00489, EC 4.1.1.11). Catalysed by aspartate 1-decarboxylase: BPIT_17140.
(5) (R)-Pantoate + beta-Alanine <=> Pantothenate. ATP + (R)-Pantoate + beta-Alanine <=> AMP + Diphosphate + Pantothenate (R02473, EC 6.3.2.1). Catalysed by pantoate--beta-alanine ligase: BPIT_32850.

[Coenzyme A biosynthesis, pantothenate => CoA (module M00120, partly present)]
(1) Pantothenate <=> D-4'-Phosphopantothenate. ATP + Pantothenate <=> ADP + D-4'-Phosphopantothenate (R03018, EC 2.7.1.33). Catalysed by type III pantothenate kinase: BPIT_33270.
(2) D-4'-Phosphopantothenate <=> (R)-4'-Phosphopantothenoyl-L-cysteine. CTP + D-4'-Phosphopantothenate + L-Cysteine <=> CMP + Diphosphate + (R)-4'-Phosphopantothenoyl-L-cysteine (R04231, EC 6.3.2.5). Catalysed by phosphopantothenate---cysteine ligase (CTP): BPIT_29220.
(3) (R)-4'-Phosphopantothenoyl-L-cysteine <=> Pantetheine 4'-phosphate. Reaction R03269. No gene is listed for this step.
(4) Pantetheine 4'-phosphate <=> Dephospho-CoA. ATP + Pantetheine 4'-phosphate <=> Diphosphate + Dephospho-CoA (R03035, EC 2.7.7.3). Catalysed by pantetheine-phosphate adenylyltransferase: BPIT_02600.
(5) Dephospho-CoA <=> CoA. ATP + Dephospho-CoA <=> ADP + CoA (R00130, EC 2.7.1.24). Catalysed by dephospho-CoA kinase: BPIT_22070.

[Biotin biosynthesis, pimeloyl-ACP/CoA => biotin (module M00123, partly present)]
(1) Pimeloyl-[acyl-carrier protein] <=> 8-Amino-7-oxononanoate. Reaction R10124. No gene is listed for this step.
(2) New starting compound: Pimeloyl-CoA <=> 8-Amino-7-oxononanoate. Reaction R03210. No gene is listed for this step.
(3) 8-Amino-7-oxononanoate <=> 7,8-Diaminononanoate. S-Adenosyl-L-methionine + 8-Amino-7-oxononanoate <=> S-Adenosyl-4-methylthio-2-oxobutanoate + 7,8-Diaminononanoate (R03231, EC 2.6.1.62). Catalysed by adenosylmethionine---8-amino-7-oxononanoate aminotransferase: BPIT_18400.
(4) 7,8-Diaminononanoate <=> Dethiobiotin. ATP + 7,8-Diaminononanoate + CO2 <=> ADP + Orthophosphate + Dethiobiotin (R03182, EC 6.3.3.3). Catalysed by dethiobiotin synthetase: BPIT_18360.
(5) Dethiobiotin <=> Biotin. Dethiobiotin + Sulfur donor + 2 S-Adenosyl-L-methionine + 2 e- + 2 H+ <=> Biotin + 2 L-Methionine + 2 5'-Deoxyadenosine (R01078, EC 2.8.1.6). Catalysed by biotin synthase: BPIT_06630.

[Assimilatory sulfate reduction, sulfate => H2S (module M00176, partly present)]
(1) Sulfate <=> Adenylyl sulfate. ATP + Sulfate <=> Diphosphate + Adenylyl sulfate (R00529, EC 2.7.7.4). Catalysed by sulfate adenylyltransferase: BPIT_06980.
(2) Adenylyl sulfate <=> 3'-Phosphoadenylyl sulfate. ATP + Adenylyl sulfate <=> ADP + 3'-Phosphoadenylyl sulfate (R00509, EC 2.7.1.25). Catalysed by adenylylsulfate kinase: BPIT_11560, BPIT_16210.
(3) 3'-Phosphoadenylyl sulfate <=> Sulfite. Thioredoxin + 3'-Phosphoadenylyl sulfate <=> Thioredoxin disulfide + Sulfite + Adenosine 3',5'-bisphosphate (R02021, EC 1.8.4.8). Catalysed by phosphoadenosine phosphosulfate reductase: BPIT_14020.
(4) Sulfite <=> Hydrogen sulfide. Reaction R00858 or R00859. No gene is listed for this step.

[Isoleucine biosynthesis, pyruvate => 2-oxobutanoate (module M00535, partly present)]
(1) Pyruvate <=> (R)-2-Methylmalate. Reaction R07399. No gene is listed for this step.
(2) (R)-2-Methylmalate <=> 2-Methylmaleate. (R)-2-Methylmalate <=> 2-Methylmaleate + H2O (R03896, EC 4.2.1.35). Catalysed by 3-isopropylmalate/(R)-2-methylmalate dehydratase large subunit: BPIT_27140; 3-isopropylmalate/(R)-2-methylmalate dehydratase small subunit: BPIT_27160.
(3) 2-Methylmaleate <=> D-erythro-3-Methylmalate. 2-Methylmaleate + H2O <=> D-erythro-3-Methylmalate (R03898, EC 4.2.1.35). Catalysed by 3-isopropylmalate/(R)-2-methylmalate dehydratase large subunit: BPIT_27140; 3-isopropylmalate/(R)-2-methylmalate dehydratase small subunit: BPIT_27160.
(4) D-erythro-3-Methylmalate <=> 2-Oxobutanoate. 2-Oxobutanoate + CO2 + NADH + H+ <=> D-erythro-3-Methylmalate + NAD+ (R00994, EC 1.1.1.85). Catalysed by 3-isopropylmalate dehydrogenase: BPIT_17490.

[Dissimilatory nitrate reduction, nitrate => ammonia (module M00530, partly present)]
(1) Nitrate <=> Nitrite. Nitrite + Acceptor + H2O <=> Nitrate + Reduced acceptor (R00798, EC 1.7.99.-). Catalysed by nitrate reductase / nitrite oxidoreductase, alpha subunit: BPIT_15910, BPIT_27200; nitrate reductase / nitrite oxidoreductase, beta subunit: BPIT_15880. Alternatively: Nitrate + Hydroquinone <=> Nitrite + Quinone + H2O (R09497, EC 1.7.5.1). Catalysed by nitrate reductase / nitrite oxidoreductase, alpha subunit: BPIT_15910, BPIT_27200; nitrate reductase / nitrite oxidoreductase, beta subunit: BPIT_15880.
(2) Nitrite <=> Ammonia. Ammonia + 2 H2O + 6 Ferricytochrome c <=> Nitrite + 6 Ferrocytochrome c + 6 H+ (R05712, EC 1.7.2.2). Catalysed by nitrite reductase (cytochrome c-552): BPIT_17600; cytochrome c nitrite reductase small subunit: BPIT_17610.

[Proline metabolism (module M00972, partly present)]
(1) L-Ornithine <=> L-Glutamate 5-semialdehyde. L-Ornithine + 2-Oxoglutarate <=> L-Glutamate 5-semialdehyde + L-Glutamate (R00667, EC 2.6.1.13). Catalysed by ornithine--oxo-acid transaminase: BPIT_25130.
(2) L-Glutamate 5-semialdehyde <=> (S)-1-Pyrroline-5-carboxylate. L-Glutamate 5-semialdehyde <=> (S)-1-Pyrroline-5-carboxylate + H2O (R03314). Non-enzymatic.
(3) (S)-1-Pyrroline-5-carboxylate <=> L-Proline. L-Proline + NAD+ <=> (S)-1-Pyrroline-5-carboxylate + NADH + H+ (R01248, EC 1.5.1.2). Catalysed by pyrroline-5-carboxylate reductase: BPIT_18810. Alternatively: Reaction R01251 (BPIT_18810), as in step 4 of module M00015.
(4) L-Proline <=> (S)-1-Pyrroline-5-carboxylate. Reaction R01253. No gene is listed for this step.

[Thiamine salvage pathway, HMP/HET => TMP (module M00899, partly present)]
(1) 5-(2-Hydroxyethyl)-4-methylthiazole <=> 4-Methyl-5-(2-phosphooxyethyl)thiazole. Reaction R04448. No gene is listed for this step.
(2) New starting compound: 4-Amino-5-hydroxymethyl-2-methylpyrimidine <=> 4-Amino-2-methyl-5-(phosphooxymethyl)pyrimidine. ATP + 4-Amino-5-hydroxymethyl-2-methylpyrimidine <=> ADP + 4-Amino-2-methyl-5-(phosphooxymethyl)pyrimidine (R03471, EC 2.7.1.49). Catalysed by hydroxymethylpyrimidine/phosphomethylpyrimidine kinase: BPIT_00780.
(3) 4-Amino-2-methyl-5-(phosphooxymethyl)pyrimidine <=> 4-Amino-5-hydroxymethyl-2-methylpyrimidine diphosphate. Reaction R04509 (BPIT_00780), as in step 7 of module M00127.
(4) 4-Amino-5-hydroxymethyl-2-methylpyrimidine diphosphate + 4-Methyl-5-(2-phosphooxyethyl)thiazole <=> Thiamin monophosphate. 4-Amino-5-hydroxymethyl-2-methylpyrimidine diphosphate + 4-Methyl-5-(2-phosphooxyethyl)thiazole <=> Diphosphate + Thiamin monophosphate (R03223, EC 2.5.1.3). Catalysed by thiamine-phosphate pyrophosphorylase: BPIT_11590, BPIT_28170.

[UDP-GalNAc biosynthesis, Fru-6P => UDP-GalNAc (module M01002, partly present)]
(1) D-Fructose 6-phosphate <=> D-Glucosamine 6-phosphate. Reaction R00768 (BPIT_03000), as in step 1 of module M00909.
(2) D-Glucosamine 6-phosphate <=> D-Galactosamine 6-phosphate. Reaction R12220. No gene is listed for this step.
(3) D-Galactosamine 6-phosphate <=> alpha-D-Galactosamine 1-phosphate. Reaction R12221. No gene is listed for this step.
(4) alpha-D-Galactosamine 1-phosphate <=> N-Acetyl-alpha-D-galactosamine 1-phosphate. Acetyl-CoA + alpha-D-Galactosamine 1-phosphate <=> CoA + N-Acetyl-alpha-D-galactosamine 1-phosphate (R12242, EC 2.3.1.276). Catalysed by UDP-N-acetylglucosamine diphosphorylase / glucose-1-phosphate thymidylyltransferase / UDP-N-acetylgalactosamine diphosphorylase / glucosamine-1-phosphate N-acetyltransferase / galactosamine-1-phosphate N-acetyltransferase: BPIT_25190.
(5) N-Acetyl-alpha-D-galactosamine 1-phosphate <=> UDP-N-acetyl-D-galactosamine. UTP + N-Acetyl-alpha-D-galactosamine 1-phosphate <=> Diphosphate + UDP-N-acetyl-D-galactosamine (R10183, EC 2.7.7.83). Catalysed by UDP-N-acetylglucosamine/UDP-N-acetylgalactosamine diphosphorylase: BPIT_34250; UDP-N-acetylglucosamine diphosphorylase / glucose-1-phosphate thymidylyltransferase / UDP-N-acetylgalactosamine diphosphorylase / glucosamine-1-phosphate N-acetyltransferase / galactosamine-1-phosphate N-acetyltransferase: BPIT_25190.

[Tyrosine biosynthesis, chorismate => arogenate => tyrosine (module M00040, partly present)]
(1) Chorismate <=> Prephenate (R01715, EC 5.4.99.5). Catalysed by chorismate mutase / prephenate dehydratase: BPIT_23050.
(2) Prephenate <=> L-Arogenate. Reaction R01731. No gene is listed for this step.
(3) L-Arogenate <=> L-Tyrosine. L-Arogenate + NAD+ <=> L-Tyrosine + CO2 + NADH + H+ (R00732, EC 1.3.1.43). Catalysed by cyclohexadieny/prephenate dehydrogenase: BPIT_04680.

[Guanine ribonucleotide degradation, GMP => Urate (module M00959, partly present)]
(1) GMP <=> Guanosine. GMP + H2O <=> Guanosine + Orthophosphate (R01227, EC 3.1.3.5). Catalysed by 5'/3'-nucleotidase: BPIT_17450.
(2) Guanosine <=> Guanine. Guanosine + Orthophosphate <=> Guanine + alpha-D-Ribose 1-phosphate (R02147, EC 2.4.2.1). Catalysed by purine-nucleoside/S-methyl-5'-thioadenosine phosphorylase / adenosine deaminase: BPIT_10520.
(3) Guanine <=> Xanthine. Reaction R01676. No gene is listed for this step.
(4) Xanthine <=> Urate. Reaction R02103 or R02107. No gene is listed for this step.

[Anammox, nitrite + ammonia => nitrogen (module M00973, partly present)]
(1) Nitrite <=> Nitric oxide. Reaction R00783 or R00785. No gene is listed for this step.
(2) Nitric oxide + Ammonia <=> Hydrazine. Nitric oxide + Ammonia + 3 Ferrocytochrome c <=> Hydrazine + H2O + 3 Ferricytochrome c (R09799, EC 1.7.2.7). Catalysed by hydrazine synthase subunit: BPIT_07240, BPIT_26640; hydrazine synthase subunit: BPIT_07250, BPIT_07540, BPIT_26630; hydrazine synthase subunit: BPIT_07260, BPIT_26620.
(3) Hydrazine <=> Nitrogen. Hydrazine + 4 Ferricytochrome c <=> Nitrogen + 4 Ferrocytochrome c (R07174, EC 1.7.2.8). Catalysed by hydrazine dehydrogenase: BPIT_07300, BPIT_13410.

[Further reactions]
Acetoacetyl-[acp] <=> (3R)-3-Hydroxybutanoyl-[acyl-carrier protein]. (3R)-3-Hydroxybutanoyl-[acyl-carrier protein] + NADP+ <=> Acetoacetyl-[acp] + NADPH + H+ (R04533, EC 1.1.1.100). Catalysed by 3-oxoacyl-[acyl-carrier protein] reductase: BPIT_12050.
(3R)-3-Hydroxybutanoyl-[acyl-carrier protein] <=> But-2-enoyl-[acyl-carrier protein]. (3R)-3-Hydroxybutanoyl-[acyl-carrier protein] <=> But-2-enoyl-[acyl-carrier protein] + H2O (R04428, EC 4.2.1.59). Catalysed by 3-hydroxyacyl-[acyl-carrier-protein] dehydratase: BPIT_18860, BPIT_18950.
Butyryl-[acp] + Malonyl-[acyl-carrier protein] <=> 3-Oxohexanoyl-[acp]. Butyryl-[acp] + Malonyl-[acyl-carrier protein] <=> 3-Oxohexanoyl-[acp] + CO2 + Acyl-carrier protein (R04952, EC 2.3.1.179, 2.3.1.41). Catalysed by 3-oxoacyl-[acyl-carrier-protein] synthase I: BPIT_16890; 3-oxoacyl-[acyl-carrier-protein] synthase II: BPIT_03020, BPIT_09720, BPIT_18930, BPIT_18940, BPIT_20660, BPIT_20670.
3-Oxohexanoyl-[acp] <=> (3R)-3-Hydroxyhexanoyl-[acyl-carrier protein]. (3R)-3-Hydroxyhexanoyl-[acyl-carrier protein] + NADP+ <=> 3-Oxohexanoyl-[acp] + NADPH + H+ (R04953, EC 1.1.1.100). Catalysed by 3-oxoacyl-[acyl-carrier protein] reductase: BPIT_12050.
(3R)-3-Hydroxyhexanoyl-[acyl-carrier protein] <=> trans-Hex-2-enoyl-[acp]. (3R)-3-Hydroxyhexanoyl-[acyl-carrier protein] <=> trans-Hex-2-enoyl-[acp] + H2O (R04954, EC 4.2.1.59). Catalysed by 3-hydroxyacyl-[acyl-carrier-protein] dehydratase: BPIT_18860, BPIT_18950.
Hexanoyl-[acp] + Malonyl-[acyl-carrier protein] <=> 3-Oxooctanoyl-[acp]. Hexanoyl-[acp] + Malonyl-[acyl-carrier protein] <=> 3-Oxooctanoyl-[acp] + CO2 + Acyl-carrier protein (R04957, EC 2.3.1.179, 2.3.1.41). Catalysed by 3-oxoacyl-[acyl-carrier-protein] synthase I: BPIT_16890; 3-oxoacyl-[acyl-carrier-protein] synthase II: BPIT_03020, BPIT_09720, BPIT_18930, BPIT_18940, BPIT_20660, BPIT_20670.
3-Oxooctanoyl-[acp] <=> (3R)-3-Hydroxyoctanoyl-[acyl-carrier protein]. (3R)-3-Hydroxyoctanoyl-[acyl-carrier protein] + NADP+ <=> 3-Oxooctanoyl-[acp] + NADPH + H+ (R04536, EC 1.1.1.100). Catalysed by 3-oxoacyl-[acyl-carrier protein] reductase: BPIT_12050.
(3R)-3-Hydroxyoctanoyl-[acyl-carrier protein] <=> trans-Oct-2-enoyl-[acp]. (3R)-3-Hydroxyoctanoyl-[acyl-carrier protein] <=> trans-Oct-2-enoyl-[acp] + H2O (R04537, EC 4.2.1.59). Catalysed by 3-hydroxyacyl-[acyl-carrier-protein] dehydratase: BPIT_18860, BPIT_18950.
Octanoyl-[acp] + Malonyl-[acyl-carrier protein] <=> 3-Oxodecanoyl-[acp]. Octanoyl-[acp] + Malonyl-[acyl-carrier protein] <=> 3-Oxodecanoyl-[acp] + CO2 + Acyl-carrier protein (R04960, EC 2.3.1.179, 2.3.1.41). Catalysed by 3-oxoacyl-[acyl-carrier-protein] synthase I: BPIT_16890; 3-oxoacyl-[acyl-carrier-protein] synthase II: BPIT_03020, BPIT_09720, BPIT_18930, BPIT_18940, BPIT_20660, BPIT_20670.
3-Oxodecanoyl-[acp] <=> (3R)-3-Hydroxydecanoyl-[acyl-carrier protein]. (3R)-3-Hydroxydecanoyl-[acyl-carrier protein] + NADP+ <=> 3-Oxodecanoyl-[acp] + NADPH (R04534, EC 1.1.1.100). Catalysed by 3-oxoacyl-[acyl-carrier protein] reductase: BPIT_12050.
(3R)-3-Hydroxydecanoyl-[acyl-carrier protein] <=> trans-Dec-2-enoyl-[acp]. (3R)-3-Hydroxydecanoyl-[acyl-carrier protein] <=> trans-Dec-2-enoyl-[acp] + H2O (R04535, EC 4.2.1.59). Catalysed by 3-hydroxyacyl-[acyl-carrier-protein] dehydratase: BPIT_18860, BPIT_18950.
Decanoyl-[acp] + Malonyl-[acyl-carrier protein] <=> 3-Oxododecanoyl-[acp]. Decanoyl-[acp] + Malonyl-[acyl-carrier protein] <=> 3-Oxododecanoyl-[acp] + CO2 + Acyl-carrier protein (R04963, EC 2.3.1.179, 2.3.1.41). Catalysed by 3-oxoacyl-[acyl-carrier-protein] synthase I: BPIT_16890; 3-oxoacyl-[acyl-carrier-protein] synthase II: BPIT_03020, BPIT_09720, BPIT_18930, BPIT_18940, BPIT_20660, BPIT_20670.
3-Oxododecanoyl-[acp] <=> (3R)-3-Hydroxydodecanoyl-[acyl-carrier protein]. (3R)-3-Hydroxydodecanoyl-[acyl-carrier protein] + NADP+ <=> 3-Oxododecanoyl-[acp] + NADPH + H+ (R04964, EC 1.1.1.100). Catalysed by 3-oxoacyl-[acyl-carrier protein] reductase: BPIT_12050.
(3R)-3-Hydroxydodecanoyl-[acyl-carrier protein] <=> trans-Dodec-2-enoyl-[acp]. (3R)-3-Hydroxydodecanoyl-[acyl-carrier protein] <=> trans-Dodec-2-enoyl-[acp] + H2O (R04965, EC 4.2.1.59). Catalysed by 3-hydroxyacyl-[acyl-carrier-protein] dehydratase: BPIT_18860, BPIT_18950.
Dodecanoyl-[acyl-carrier protein] + Malonyl-[acyl-carrier protein] <=> 3-Oxotetradecanoyl-[acp]. Dodecanoyl-[acyl-carrier protein] + Malonyl-[acyl-carrier protein] <=> 3-Oxotetradecanoyl-[acp] + CO2 + Acyl-carrier protein (R04726, EC 2.3.1.179, 2.3.1.41). Catalysed by 3-oxoacyl-[acyl-carrier-protein] synthase I: BPIT_16890; 3-oxoacyl-[acyl-carrier-protein] synthase II: BPIT_03020, BPIT_09720, BPIT_18930, BPIT_18940, BPIT_20660, BPIT_20670.
3-Oxotetradecanoyl-[acp] <=> (3R)-3-Hydroxytetradecanoyl-[acyl-carrier protein]. (3R)-3-Hydroxytetradecanoyl-[acyl-carrier protein] + NADP+ <=> 3-Oxotetradecanoyl-[acp] + NADPH + H+ (R04566, EC 1.1.1.100). Catalysed by 3-oxoacyl-[acyl-carrier protein] reductase: BPIT_12050.
(3R)-3-Hydroxytetradecanoyl-[acyl-carrier protein] <=> trans-Tetradec-2-enoyl-[acp]. (3R)-3-Hydroxytetradecanoyl-[acyl-carrier protein] <=> trans-Tetradec-2-enoyl-[acp] + H2O (R04568, EC 4.2.1.59). Catalysed by 3-hydroxyacyl-[acyl-carrier-protein] dehydratase: BPIT_18860, BPIT_18950.
Tetradecanoyl-[acp] + Malonyl-[acyl-carrier protein] <=> 3-Oxohexadecanoyl-[acp]. Tetradecanoyl-[acp] + Malonyl-[acyl-carrier protein] <=> 3-Oxohexadecanoyl-[acp] + CO2 + Acyl-carrier protein (R04968, EC 2.3.1.179, 2.3.1.41). Catalysed by 3-oxoacyl-[acyl-carrier-protein] synthase I: BPIT_16890; 3-oxoacyl-[acyl-carrier-protein] synthase II: BPIT_03020, BPIT_09720, BPIT_18930, BPIT_18940, BPIT_20660, BPIT_20670.
3-Oxohexadecanoyl-[acp] <=> (3R)-3-Hydroxypalmitoyl-[acyl-carrier protein]. (3R)-3-Hydroxypalmitoyl-[acyl-carrier protein] + NADP+ <=> 3-Oxohexadecanoyl-[acp] + NADPH + H+ (R04543, EC 1.1.1.100). Catalysed by 3-oxoacyl-[acyl-carrier protein] reductase: BPIT_12050.
(3R)-3-Hydroxypalmitoyl-[acyl-carrier protein] <=> trans-Hexadec-2-enoyl-[acp]. (3R)-3-Hydroxypalmitoyl-[acyl-carrier protein] <=> trans-Hexadec-2-enoyl-[acp] + H2O (R04544, EC 4.2.1.59). Catalysed by 3-hydroxyacyl-[acyl-carrier-protein] dehydratase: BPIT_18860, BPIT_18950.
Crotonoyl-CoA <=> (S)-3-Hydroxybutanoyl-CoA. (S)-3-Hydroxybutanoyl-CoA <=> Crotonoyl-CoA + H2O (R03026, EC 4.2.1.150). Catalysed by short-chain-enoyl-CoA hydratase: BPIT_20650.
7,9,12-Octaketide intermediate 2 <=> 7,9,12-Octaketide intermediate 3. 7,9,12-Octaketide intermediate 2 <=> 7,9,12-Octaketide intermediate 3 + 2 H2O (R09265, EC 4.2.1.-). Catalysed by aromatase: BPIT_33920.
2-Oxoglutarate <=> L-Glutamate. L-Glutamate + NADP+ + H2O <=> 2-Oxoglutarate + Ammonia + NADPH + H+ (R00248, EC 1.4.1.13, 1.4.1.3). Catalysed by glutamate dehydrogenase (NAD(P)+): BPIT_15600, BPIT_26680; glutamate synthase (NADPH) small chain: BPIT_02440, BPIT_04750.
D-Erythrose 4-phosphate + Glycerone phosphate <=> Sedoheptulose 1,7-bisphosphate. Sedoheptulose 1,7-bisphosphate <=> Glycerone phosphate + D-Erythrose 4-phosphate (R01829, EC 4.1.2.13). Catalysed by fructose-bisphosphate aldolase, class II: BPIT_01060, BPIT_14910.
5'-Methylthioadenosine <=> 5-Methylthio-D-ribose. 5'-Methylthioadenosine + H2O <=> Adenine + 5-Methylthio-D-ribose (R01401, EC 3.2.2.9). Catalysed by adenosylhomocysteine nucleosidase: BPIT_03530.
5'-Methylthioadenosine <=> S-Methyl-5-thio-D-ribose 1-phosphate. 5'-Methylthioadenosine + Orthophosphate <=> Adenine + S-Methyl-5-thio-D-ribose 1-phosphate (R01402, EC 2.4.2.28). Catalysed by 5'-methylthioadenosine phosphorylase: BPIT_10300; purine-nucleoside/S-methyl-5'-thioadenosine phosphorylase / adenosine deaminase: BPIT_10520.
S-Methyl-5-thio-D-ribose 1-phosphate <=> S-Methyl-5-thio-D-ribulose 1-phosphate (R04420, EC 5.3.1.23). Catalysed by methylthioribose-1-phosphate isomerase: BPIT_03510.
trans-Anhydromevalonate 5-phosphate <=> Isopentenyl phosphate. trans-Anhydromevalonate 5-phosphate <=> Isopentenyl phosphate + CO2 (R12895, EC 4.1.1.126). Catalysed by flavin prenyltransferase: BPIT_16430.
(S)-2-Hydroxyglutarate <=> 2-Oxoglutarate. (S)-2-Hydroxyglutarate + Quinone <=> 2-Oxoglutarate + Hydroquinone (R12217, EC 1.1.5.13). Catalysed by (S)-2-hydroxyglutarate dehydrogenase: BPIT_16160.
Glycine <=> L-Serine. 5,10-Methylenetetrahydrofolate + Glycine + H2O <=> Tetrahydrofolate + L-Serine (R00945, EC 2.1.2.1). Catalysed by glycine hydroxymethyltransferase: BPIT_04470.
Hydroxypyruvate <=> D-Glycerate. D-Glycerate + NAD+ <=> Hydroxypyruvate + NADH + H+ (R01388, EC 1.1.1.26). Catalysed by glyoxylate reductase: BPIT_14820.
2-Phosphoglycolate <=> Glycolate. 2-Phosphoglycolate + H2O <=> Glycolate + Orthophosphate (R01334, EC 3.1.3.18). Catalysed by phosphoglycolate phosphatase: BPIT_03370.
Glycolate + Oxygen <=> Glyoxylate + Hydrogen peroxide (R00475, EC 1.1.3.15). Catalysed by glycolate dehydrogenase FAD-linked subunit: BPIT_35610; glycolate dehydrogenase iron-sulfur subunit: BPIT_02130.
Uridine <=> alpha-D-Ribose 1-phosphate. Uridine + Orthophosphate <=> Uracil + alpha-D-Ribose 1-phosphate (R01876, EC 2.4.2.3). Catalysed by uridine phosphorylase: BPIT_26880.
Demethylmenaquinol <=> Menaquinol. Demethylmenaquinol + S-Adenosyl-L-methionine <=> Menaquinol + S-Adenosyl-L-homocysteine (R09736, EC 2.1.1.163). Catalysed by demethylmenaquinone methyltransferase / 2-methoxy-6-polyprenyl-1,4-benzoquinol methylase: BPIT_09400.
4-Hydroxybenzoate + all-trans-Polyprenyl diphosphate <=> 4-Hydroxy-3-polyprenylbenzoate. all-trans-Polyprenyl diphosphate + 4-Hydroxybenzoate <=> 4-Hydroxy-3-polyprenylbenzoate + Diphosphate (R05000, EC 2.5.1.39). Catalysed by 4-hydroxybenzoate polyprenyltransferase: BPIT_28240.
4-Hydroxy-3-polyprenylbenzoate <=> 2-Polyprenylphenol. 2-Polyprenylphenol + CO2 <=> 4-Hydroxy-3-polyprenylbenzoate (R04985, EC 4.1.1.98). Catalysed by 4-hydroxy-3-polyprenylbenzoate decarboxylase: BPIT_04600; flavin prenyltransferase: BPIT_16430.
2-Methoxy-6-all-trans-polyprenyl-1,4-benzoquinol <=> 5-Methoxy-2-methyl-3-(all-trans-polyprenyl)benzene-1,4-diol. S-Adenosyl-L-methionine + 2-Methoxy-6-all-trans-polyprenyl-1,4-benzoquinol <=> S-Adenosyl-L-homocysteine + 5-Methoxy-2-methyl-3-(all-trans-polyprenyl)benzene-1,4-diol (R09737, EC 2.1.1.201). Catalysed by demethylmenaquinone methyltransferase / 2-methoxy-6-polyprenyl-1,4-benzoquinol methylase: BPIT_09400.
Xylitol <=> D-Xylulose. Xylitol + NAD+ <=> D-Xylulose + NADH + H+ (R01896, EC 1.1.1.14). Catalysed by L-iditol 2-dehydrogenase: BPIT_26070.
L-Formylkynurenine <=> L-Kynurenine. L-Formylkynurenine + H2O <=> Formate + L-Kynurenine (R01959, EC 3.5.1.9). Catalysed by arylformamidase: BPIT_13570.
L-Leucine <=> 4-Methyl-2-oxopentanoate. L-Leucine + 2-Oxoglutarate <=> 4-Methyl-2-oxopentanoate + L-Glutamate (R01090, EC 2.6.1.42). Catalysed by branched-chain amino acid aminotransferase: BPIT_33120, BPIT_34320.
[Dihydrolipoyllysine-residue (2-methylpropanoyl)transferase] S-(3-methylbutanoyl)dihydrolipoyllysine <=> 3-Methylbutanoyl-CoA + Enzyme N6-(dihydrolipoyl)lysine. 3-Methylbutanoyl-CoA + Enzyme N6-(dihydrolipoyl)lysine <=> CoA + [Dihydrolipoyllysine-residue (2-methylpropanoyl)transferase] S-(3-methylbutanoyl)dihydrolipoyllysine (R04097, EC 2.3.1.168). Catalysed by 2-oxoisovalerate dehydrogenase E2 component (dihydrolipoyl transacylase): BPIT_09320.
Oxaloacetate <=> L-Aspartate. L-Aspartate + 2-Oxoglutarate <=> Oxaloacetate + L-Glutamate (R00355, EC 2.6.1.1). Catalysed by aspartate aminotransferase: BPIT_18060, BPIT_35600.
Coenzyme M 7-mercaptoheptanoylthreonine-phosphate heterodisulfide <=> Coenzyme B + Coenzyme M. Coenzyme B + Coenzyme M + 2 Reduced ferredoxin + 2 CO2 + 2 H+ <=> Coenzyme M 7-mercaptoheptanoylthreonine-phosphate heterodisulfide + 2 Oxidized ferredoxin + 2 Formate (R11944, EC 1.8.98.6). Catalysed by formate dehydrogenase (coenzyme F420) alpha subunit: BPIT_11130.
Anthraniloyl-CoA <=> 2-Methylquinolin-4-ol. Anthraniloyl-CoA + 2 Malonyl-CoA <=> 2-Methylquinolin-4-ol + 3 CO2 + 3 CoA (R12049, EC 2.3.1.-). Catalysed by acyl carrier protein: BPIT_03030, BPIT_18960.
Indoleglycerol phosphate <=> Indole. Indoleglycerol phosphate <=> Indole + D-Glyceraldehyde 3-phosphate (R02340, EC 4.2.1.20). Catalysed by tryptophan synthase alpha chain: BPIT_07290; tryptophan synthase beta chain: BPIT_07280.
Hydroxylamine <=> Nitrite. Hydroxylamine + H2O + 4 Ferricytochrome c <=> Nitrite + 4 Ferrocytochrome c + 5 H+ (R10164, EC 1.7.2.6). Catalysed by hydroxylamine dehydrogenase: BPIT_04170, BPIT_07980, BPIT_13210, BPIT_14680, BPIT_19600, BPIT_21190, BPIT_21780.
Acetate <=> Acetyl phosphate. ATP + Acetate <=> ADP + Acetyl phosphate (R00315, EC 2.7.2.1). Catalysed by acetate kinase: BPIT_02880.
Acetate <=> Acetyl-CoA. ATP + Acetate + CoA <=> AMP + Diphosphate + Acetyl-CoA (R00235, EC 6.2.1.1). Catalysed by acetyl-CoA synthetase: BPIT_18730.
Acetyl-CoA <=> 5-Methyl-5,6,7,8-tetrahydromethanopterin. Acetyl-CoA + 5,6,7,8-Tetrahydromethanopterin <=> CoA + 5-Methyl-5,6,7,8-tetrahydromethanopterin + CO (R09096). Catalysed by acetyl-CoA decarbonylase/synthase, CODH/ACS complex subunit delta: BPIT_02190; acetyl-CoA decarbonylase/synthase, CODH/ACS complex subunit gamma: BPIT_02230.
O-Phospho-4-hydroxy-L-threonine <=> 2-Amino-3-oxo-4-phosphonooxybutyrate. O-Phospho-4-hydroxy-L-threonine + NAD+ <=> 2-Amino-3-oxo-4-phosphonooxybutyrate + NADH + H+ (R05681, EC 1.1.1.262). Catalysed by 4-hydroxythreonine-4-phosphate dehydrogenase: BPIT_16600.
2-Amino-3-oxo-4-phosphonooxybutyrate <=> 3-Amino-2-oxopropyl phosphate. 2-Amino-3-oxo-4-phosphonooxybutyrate <=> 3-Amino-2-oxopropyl phosphate + CO2 (R07406, EC 1.1.1.262). Catalysed by 4-hydroxythreonine-4-phosphate dehydrogenase: BPIT_16600.
3-Amino-2-oxopropyl phosphate <=> Pyridoxine phosphate. 3-Amino-2-oxopropyl phosphate + 1-Deoxy-D-xylulose 5-phosphate <=> Pyridoxine phosphate + Orthophosphate + 2 H2O (R05838, EC 2.6.99.2). Catalysed by pyridoxine 5-phosphate synthase: BPIT_17270.
2-trans,6-trans-Farnesal <=> Farnesoic acid. 2-trans,6-trans-Farnesal + NAD+ + H2O <=> Farnesoic acid + NADH + H+ (R08146, EC 1.2.1.3). Catalysed by aldehyde dehydrogenase (NAD+): BPIT_19370.
